KBase model GCF_000023025.1: Reactions with no subsystem (part 2 of 2)
Organism: Teredinibacter turnerae T7901
212 reactions and 224 genes.

- NADPH + H+ + 15-methyl-3-oxo-hexa-decanoyl-ACP ⇌ NADP + 15-methyl-3-hydroxy-hexa-decanoyl-ACP in the cytosol. 15-methyl-3-oxo-hexa-decanoyl-ACP:NADP+ oxidoreductase (EC 1.1.1.0), encoded by TERTU_RS00890 and TERTU_RS07620.
- 15-methyl-3-hydroxy-hexa-decanoyl-ACP → H2O + 15-methyl-trans-hexa-dec-2-enoyl-ACP in the cytosol. 15-methyl-3-hydroxy-hexa-decanoyl-ACP hydro-lyase (EC 4.2.1.0), no gene assigned.
- NADPH + H+ + 15-methyl-trans-hexa-dec-2-enoyl-ACP → NADP + 15-methyl-hexa-decanoyl-ACP in the cytosol. 15-methyl-trans-hexa-dec-2-enoyl-ACP:NADP+ oxidoreductase (A-specific) (EC 1.3.1.0), no gene assigned.
- NADPH + H+ + 4-methyl-3-oxo-pentanoyl-ACP ⇌ NADP + 4-methyl-3-hydroxy-pentanoyl-ACP in the cytosol. 4-methyl-3-oxo-pentanoyl-ACP:NADP+ oxidoreductase (EC 1.1.1.0), encoded by TERTU_RS00890 and TERTU_RS07620.
- NADPH + H+ + 4-methyl-3-oxo-hexanoyl-ACP ⇌ NADP + 4-methyl-3-hydroxy-hexanoyl-ACP in the cytosol. 4-methyl-3-oxo-hexanoyl-ACP:NADP+ oxidoreductase (EC 1.1.1.0), encoded by TERTU_RS00890 and TERTU_RS07620.
- 4-methyl-3-hydroxy-hexanoyl-ACP → H2O + 4-methyl-trans-hex-2-enoyl-ACP in the cytosol. 4-methyl-3-hydroxy-hexanoyl-ACP hydro-lyase (EC 4.2.1.0), no gene assigned.
- NADPH + H+ + 4-methyl-trans-hex-2-enoyl-ACP → NADP + 4-methyl-hexanoyl-ACP in the cytosol. 4-methyl-trans-hex-2-enoyl-ACP:NADP+ oxidoreductase (A-specific) (EC 1.3.1.0), no gene assigned.
- Malonyl-acyl-carrierprotein- + 4-methyl-hexanoyl-ACP → CO2 + ACP + 6-methyl-3-oxo-octanoyl-ACP in the cytosol. 4-methyl-hexanoyl-ACP:malonyl-[acyl-carrier-protein] C-acyltransferase (decarboxylating) (EC 2.3.1.0), encoded by TERTU_RS07170 and TERTU_RS17950 and TERTU_RS10495 and TERTU_RS07630.
- NADPH + H+ + 6-methyl-3-oxo-octanoyl-ACP ⇌ NADP + 6-methyl-3-hydroxy-octanoyl-ACP in the cytosol. 6-methyl-3-oxo-octanoyl-ACP:NADP+ oxidoreductase (EC 1.1.1.0), encoded by TERTU_RS00890 and TERTU_RS07620.
- 6-methyl-3-hydroxy-octanoyl-ACP → H2O + 6-methyl-trans-oct-2-enoyl-ACP in the cytosol. 6-methyl-3-hydroxy-octanoyl-ACP hydro-lyase (EC 4.2.1.0), no gene assigned.
- NADH + H+ + 6-methyl-trans-oct-2-enoyl-ACP → NAD + 6-methyl-octanoyl-ACP in the cytosol. 6-methyl-trans-oct-2-enoyl-ACP:NAD+ oxidoreductase (A-specific) (EC 1.3.1.0), no gene assigned.
- Malonyl-acyl-carrierprotein- + 6-methyl-octanoyl-ACP → CO2 + ACP + 8-methyl-3-oxo-decanoyl-ACP in the cytosol. 6-methyl-octanoyl-ACP:malonyl-[acyl-carrier-protein] C-acyltransferase (decarboxylating) (EC 2.3.1.0), encoded by TERTU_RS07170 and TERTU_RS17950 and TERTU_RS10495 and TERTU_RS07630.
- NADPH + H+ + 8-methyl-3-oxo-decanoyl-ACP ⇌ NADP + 8-methyl-3-hydroxy-decanoyl-ACP in the cytosol. 8-methyl-3-oxo-decanoyl-ACP:NADP+ oxidoreductase (EC 1.1.1.0), encoded by TERTU_RS00890 and TERTU_RS07620.
- 8-methyl-3-hydroxy-decanoyl-ACP → H2O + 8-methyl-trans-dec-2-enoyl-ACP in the cytosol. 8-methyl-3-hydroxy-decanoyl-ACP hydro-lyase (EC 4.2.1.0), no gene assigned.
- NADH + H+ + 8-methyl-trans-dec-2-enoyl-ACP → NAD + 8-methyl-decanoyl-ACP in the cytosol. 8-methyl-trans-dec-2-enoyl-ACP:NAD+ oxidoreductase (A-specific) (EC 1.3.1.0), no gene assigned.
- Malonyl-acyl-carrierprotein- + 8-methyl-decanoyl-ACP → CO2 + ACP + 10-methyl-3-oxo-dodecanoyl-ACP in the cytosol. 8-methyl-decanoyl-ACP:malonyl-[acyl-carrier-protein] C-acyltransferase (decarboxylating) (EC 2.3.1.0), encoded by TERTU_RS07170 and TERTU_RS17950 and TERTU_RS10495 and TERTU_RS07630.
- NADPH + H+ + 10-methyl-3-oxo-dodecanoyl-ACP ⇌ NADP + 10-methyl-3-hydroxy-dodecanoyl-ACP in the cytosol. 10-methyl-3-oxo-dodecanoyl-ACP:NADP+ oxidoreductase (EC 1.1.1.0), encoded by TERTU_RS00890 and TERTU_RS07620.
- 10-methyl-3-hydroxy-dodecanoyl-ACP → H2O + 10-methyl-trans-dodec-2-enoyl-ACP in the cytosol. 10-methyl-3-hydroxy-dodecanoyl-ACP hydro-lyase (EC 4.2.1.0), no gene assigned.
- NADPH + H+ + 10-methyl-trans-dodec-2-enoyl-ACP → NADP + 10-methyl-dodecanoyl-ACP in the cytosol. 10-methyl-trans-dodec-2-enoyl-ACP:NADP+ oxidoreductase (A-specific) (EC 1.3.1.0), no gene assigned.
- Malonyl-acyl-carrierprotein- + 10-methyl-dodecanoyl-ACP → CO2 + ACP + 12-methyl-3-oxo-tetra-decanoyl-ACP in the cytosol. 10-methyl-dodecanoyl-ACP:malonyl-[acyl-carrier-protein] C-acyltransferase (decarboxylating) (EC 2.3.1.0), encoded by TERTU_RS07170 and TERTU_RS17950 and TERTU_RS10495 and TERTU_RS07630.
- NADPH + H+ + 12-methyl-3-oxo-tetra-decanoyl-ACP ⇌ NADP + 12-methyl-3-hydroxy-tetra-decanoyl-ACP in the cytosol. 12-methyl-3-oxo-tetra-decanoyl-ACP:NADP+ oxidoreductase (EC 1.1.1.0), encoded by TERTU_RS00890 and TERTU_RS07620.
- 12-methyl-3-hydroxy-tetra-decanoyl-ACP → H2O + 12-methyl-trans-tetra-dec-2-enoyl-ACP in the cytosol. 12-methyl-3-hydroxy-tetra-decanoyl-ACP hydro-lyase (EC 4.2.1.0), no gene assigned.
- NADH + H+ + 12-methyl-trans-tetra-dec-2-enoyl-ACP → NAD + 12-methyl-tetra-decanoyl-ACP in the cytosol. 12-methyl-trans-tetra-dec-2-enoyl-ACP:NAD+ oxidoreductase (A-specific) (EC 1.3.1.0), no gene assigned.
- Malonyl-acyl-carrierprotein- + 12-methyl-tetra-decanoyl-ACP → CO2 + ACP + 14-methyl-3-oxo-hexa-decanoyl-ACP in the cytosol. 12-methyl-tetra-decanoyl-ACP:malonyl-[acyl-carrier-protein] C-acyltransferase (decarboxylating) (EC 2.3.1.0), encoded by TERTU_RS07170 and TERTU_RS17950 and TERTU_RS10495 and TERTU_RS07630.
- NADPH + H+ + 14-methyl-3-oxo-hexa-decanoyl-ACP ⇌ NADP + 14-methyl-3-hydroxy-hexa-decanoyl-ACP in the cytosol. 14-methyl-3-oxo-hexa-decanoyl-ACP:NADP+ oxidoreductase (EC 1.1.1.0), encoded by TERTU_RS00890 and TERTU_RS07620.
- 14-methyl-3-hydroxy-hexa-decanoyl-ACP → H2O + 14-methyl-trans-hexa-dec-2-enoyl-ACP in the cytosol. 14-methyl-3-hydroxy-hexa-decanoyl-ACP hydro-lyase (EC 4.2.1.0), no gene assigned.
- NADPH + H+ + 14-methyl-trans-hexa-dec-2-enoyl-ACP → NADP + 14-methyl-hexa-decanoyl-ACP in the cytosol. 14-methyl-trans-hexa-dec-2-enoyl-ACP:NADP+ oxidoreductase (A-specific) (EC 1.3.1.0), no gene assigned.
- 24 UDP-N-acetylglucosamine + Anteisoheptadecanoyllipoteichoic acid (n=24), linked, unsubstituted ⇌ 24 UDP + Anteisoheptadecanoyllipoteichoic acid (n=24), linked, N-acetyl-D-glucosamine in the cytosol. anteisoheptadecanoyl-lipoteichoic acid synthesis (n=24), linked, N-acetylglucosamine substituted (EC 2.7.8.-), encoded by TERTU_RS06205.
- Citrate ⇌ Isocitrate in the cytosol. citrate hydroxymutase (EC 4.2.1.3), encoded by TERTU_RS13710 and TERTU_RS08445.
- H2O + Cyanate → Carbamate in the cytosol. carbamate hydro-lyase (EC 4.2.1.104), encoded by TERTU_RS18450.
- → DNA replication in the cytosol. DNA replication, encoded by TERTU_RS04145 and TERTU_RS17390 and TERTU_RS13320 and TERTU_RS10940 and TERTU_RS10850 and TERTU_RS00005 and TERTU_RS00020 and TERTU_RS15905 and TERTU_RS08360 and TERTU_RS00010 and TERTU_RS07655 and TERTU_RS06120 and TERTU_RS20665 and TERTU_RS20655 and TERTU_RS08370 and TERTU_RS20235 and TERTU_RS04760 and TERTU_RS17535 and TERTU_RS17250 and TERTU_RS12930 and TERTU_RS12115 and TERTU_RS10935 and TERTU_RS02120.
- H2O + gly-asp-L ⇌ Glycine + L-Aspartate in the cytosol. aminopeptidase (EC 3.4.13.18), encoded by (TERTU_RS11790 and TERTU_RS04430) or TERTU_RS11995 or (TERTU_RS13045 and TERTU_RS10795).
- H2O + Gly-Phe ⇌ Glycine + L-Phenylalanine in the cytosol. Gly-Phe aminopeptidase (EC 3.4.11.2), encoded by (TERTU_RS11790 and TERTU_RS04430) or TERTU_RS11995 or (TERTU_RS13045 and TERTU_RS10795).
- H2O + L-alanylglycine ⇌ Glycine + L-Alanine in the cytosol. aminopeptidase (EC 3.4.13.18), encoded by (TERTU_RS11790 and TERTU_RS04430) or TERTU_RS11995 or (TERTU_RS13045 and TERTU_RS10795).
- H2O + Gly-Tyr ⇌ Glycine + L-Tyrosine in the cytosol. Gly-Try aminopeptidase (EC 3.4.11.2), encoded by (TERTU_RS11790 and TERTU_RS04430) or TERTU_RS11995 or (TERTU_RS13045 and TERTU_RS10795).
- H2O + Gly-Gln ⇌ Glycine + L-Glutamine in the cytosol. aminopeptidase (EC 3.4.13.18), encoded by (TERTU_RS11790 and TERTU_RS04430) or TERTU_RS11995 or (TERTU_RS13045 and TERTU_RS10795).
- H2O + Gly-Cys ⇌ Glycine + L-Cysteine in the cytosol. Gly-Cys aminopeptidase (EC 3.4.11.2), encoded by (TERTU_RS11790 and TERTU_RS04430) or TERTU_RS11995 or (TERTU_RS13045 and TERTU_RS10795).
- H2O + gly-glu-L ⇌ L-Glutamate + Glycine in the cytosol. methionyl aminopeptidase, encoded by (TERTU_RS11790 and TERTU_RS04430) or TERTU_RS11995 or (TERTU_RS13045 and TERTU_RS10795).
- ATP + L-Glutamate + 10-Formyltetrahydrofolate → ADP + Phosphate + H+ + 10-Formyl-THF-L-glutamate in the cytosol. 10-Formyltetrahydrofolate:L-glutamate ligase (ADP-forming) (EC 6.3.2.12, 6.3.2.17), encoded by TERTU_RS11045.
- H2O + ala-L-glu-L ⇌ L-Glutamate + L-Alanine in the cytosol. methionyl aminopeptidase, encoded by (TERTU_RS11790 and TERTU_RS04430) or TERTU_RS11995 or (TERTU_RS13045 and TERTU_RS10795).
- 2-Oxoglutarate + 4-Hydroxy-L-glutamate ⇌ L-Glutamate + 4-Hydroxy-2-oxoglutarate in the cytosol. 4-Hydroxy-L-glutamate:2-oxoglutarate aminotransferase (EC 2.6.1.23), encoded by TERTU_RS05030 and TERTU_RS17315 and TERTU_RS09270 and TERTU_RS12685.
- L-Glutamate + H+ + L-3-Cyanoalanine → H2O + CO2 + gamma-Glutamyl-3-aminopropiononitrile in the cytosol. gamma-glutamyltranspeptidase family protein (EC 2.3.2.2), encoded by TERTU_RS05660 and TERTU_RS09020 and TERTU_RS12315.
- H2O + 2 ATP + 2 L-Glutamine + Hydrogenobyrinate ⇌ 2 ADP + PPi + 2 L-Glutamate + H+ + Hydrogenobyrinate diamide in the cytosol. Hydrogenobyrinate  <=> Hydrogenobyrinate a,c diamide, encoded by TERTU_RS13160.
- H2O + ala-L-Thr-L ⇌ L-Alanine + L-Threonine in the cytosol. methionyl aminopeptidase, encoded by (TERTU_RS11790 and TERTU_RS04430) or TERTU_RS11995 or (TERTU_RS13045 and TERTU_RS10795).
- H2O + Ala-Gln ⇌ L-Alanine + L-Glutamine in the cytosol. aminopeptidase (EC 3.4.13.18), encoded by (TERTU_RS11790 and TERTU_RS04430) or TERTU_RS11995 or (TERTU_RS13045 and TERTU_RS10795).
- H2O + ala-L-asp-L ⇌ L-Alanine + L-Aspartate in the cytosol. aminopeptidase (EC 3.4.13.18), encoded by (TERTU_RS11790 and TERTU_RS04430) or TERTU_RS11995 or (TERTU_RS13045 and TERTU_RS10795).
- H2O + Ala-His ⇌ L-Alanine + L-Histidine in the cytosol. aminopeptidase (EC 3.4.13.18), encoded by (TERTU_RS11790 and TERTU_RS04430) or TERTU_RS11995 or (TERTU_RS13045 and TERTU_RS10795).
- H2O + H+ + met-L-ala-L ⇌ L-Alanine + L-Methionine in the cytosol. methionyl aminopeptidase, encoded by (TERTU_RS11790 and TERTU_RS04430) or TERTU_RS11995 or (TERTU_RS13045 and TERTU_RS10795).
- H2O + Gly-Met ⇌ Glycine + L-Methionine in the cytosol. aminopeptidase (EC 3.4.13.18), encoded by (TERTU_RS11790 and TERTU_RS04430) or TERTU_RS11995 or (TERTU_RS13045 and TERTU_RS10795).
- H2O + Gly-Leu ⇌ Glycine + L-Leucine in the cytosol. Gly-Leu aminopeptidase (EC 3.4.11.2), encoded by (TERTU_RS11790 and TERTU_RS04430) or TERTU_RS11995 or (TERTU_RS13045 and TERTU_RS10795).
- H2O + gly-asn-L ⇌ Glycine + L-Asparagine in the cytosol. methionyl aminopeptidase, encoded by (TERTU_RS11790 and TERTU_RS04430) or TERTU_RS11995 or (TERTU_RS13045 and TERTU_RS10795).
- S-Adenosyl-homocysteine + H+ + 5-Methyltetrahydropteroyltri-L-glutamate ⇌ S-Adenosyl-L-methionine + Tetrahydropteroyltri-L-glutamate in the cytosol. Methyltransferase (EC 2.1.1.-), encoded by TERTU_RS20795.
- Malonyl-acyl-carrierprotein- + 4-methyl-pentanoyl-ACP → CO2 + ACP + 6-methyl-3-oxo-heptanoyl-ACP in the cytosol. 4-methyl-pentanoyl-ACP:malonyl-[acyl-carrier-protein] C-acyltransferase (decarboxylating) (EC 2.3.1.0), encoded by TERTU_RS07170 and TERTU_RS17950 and TERTU_RS10495 and TERTU_RS07630.
- NADPH + H+ + 6-methyl-3-oxo-heptanoyl-ACP ⇌ NADP + 6-methyl-3-hydroxy-heptanoyl-ACP in the cytosol. 6-methyl-3-oxo-heptanoyl-ACP:NADP+ oxidoreductase (EC 1.1.1.0), encoded by TERTU_RS00890 and TERTU_RS07620.
- NAD + TTP ⇌ NADP + H+ + dTDP in the cytosol. NAD kinase (dTTP) (EC 2.7.1.23), encoded by TERTU_RS10815.
- 24 UDP-N-acetylglucosamine + Palmitoyllipoteichoic acid (n=24), linked, unsubstituted ⇌ 24 UDP + Palmitoyllipoteichoic acid (n=24), linked, N-acetyl-D-glucosamine in the cytosol. palmitoyl-lipoteichoic acid synthesis (n=24), linked, N-acetylglucosamine substituted (EC 2.7.8.-), encoded by TERTU_RS06205.
- H2O + gly-pro-L → Glycine + L-Proline in the cytosol. methionyl aminopeptidase, encoded by (TERTU_RS11790 and TERTU_RS04430) or TERTU_RS11995 or (TERTU_RS13045 and TERTU_RS10795).
- ATP + CoA + fa4 → PPi + AMP + fa4coa in the cytosol. FACOAL150(anteiso) (EC 6.2.1.3), encoded by TERTU_RS12625 and TERTU_RS10320 and TERTU_RS21070 and TERTU_RS10360 and TERTU_RS10330 and TERTU_RS20045 and TERTU_RS19055 and TERTU_RS10335 and TERTU_RS08410 and TERTU_RS12635 and TERTU_RS09975 and TERTU_RS12630 and TERTU_RS10525 and TERTU_RS10155 and TERTU_RS08895 and TERTU_RS10145 and TERTU_RS10325 and TERTU_RS21075 and TERTU_RS10115.
- Malonyl-acyl-carrierprotein- + 6-methyl-heptanoyl-ACP → CO2 + ACP + 8-methyl-3-oxo-nonanoyl-ACP in the cytosol. 6-methyl-heptanoyl-ACP:malonyl-[acyl-carrier-protein] C-acyltransferase (decarboxylating) (EC 2.3.1.0), encoded by TERTU_RS07170 and TERTU_RS17950 and TERTU_RS10495 and TERTU_RS07630.
- NADPH + H+ + 8-methyl-3-oxo-nonanoyl-ACP ⇌ NADP + 8-methyl-3-hydroxy-nonanoyl-ACP in the cytosol. 8-methyl-3-oxo-nonanoyl-ACP:NADP+ oxidoreductase (EC 1.1.1.0), encoded by TERTU_RS00890 and TERTU_RS07620.
- CO2 + Acetyl-CoA + H+ + Reducedferredoxin ⇌ CoA + Pyruvate + Oxidizedferredoxin in the cytosol. pyruvate ferredoxin oxidoreductase (EC 1.2.7.1), encoded by TERTU_RS15475.
- TPP + ALCTT ⇌ Pyruvate + 2-Hydroxyethyl-ThPP in the cytosol. 2-Acetolactate pyruvate-lyase (carboxylating) (EC 2.2.1.6), encoded by TERTU_RS04695 and TERTU_RS04690.
- 2-Oxobutyrate + 2-Hydroxyethyl-ThPP ⇌ TPP + 2-Aceto-2-hydroxybutanoate in the cytosol. (S)-2-Aceto-2-hydroxybutanoate pyruvate-lyase (carboxylating) (EC 2.2.1.6), encoded by TERTU_RS04695 and TERTU_RS04690.
- 24 UDP-N-acetylglucosamine + Anteisopentadecanoyllipoteichoic acid (n=24), linked, unsubstituted ⇌ 24 UDP + Anteisopentadecanoyllipoteichoic acid (n=24), linked, N-acetyl-D-glucosamine in the cytosol. anteisopentadecanoyl-lipoteichoic acid synthesis (n=24), linked, N-acetylglucosamine substituted (EC 2.7.8.-), encoded by TERTU_RS06205.
- ATP + H2CO3 + AIR → ADP + Phosphate + H+ + 5'-Phosphoribosyl-4-carboxy-5-aminoimidazole in the cytosol. NCAIR synthetase and NCAIR mutase, encoded by TERTU_RS00165.
- H2O + AIR ⇌ 0.5 O2 + Phosphate + H+ + Glycolaldehyde + Toxopyrimidine in the cytosol. 4-amino-5-hydroxymethyl-2-methylpyrimidine synthetase, encoded by TERTU_RS17415.
- Acetyl-CoA + Carboxybiotin-carboxyl-carrier protein → Malonyl-CoA + Holo-[carboxylase] in the cytosol. Acetyl-CoA:carbon-dioxide ligase (ADP-forming) (EC 6.4.1.2), encoded by TERTU_RS04770 and TERTU_RS11050.
- H+ + dATP + GMP ⇌ GDP + dADP in the cytosol. guanylate kinase (GMP:dATP), encoded by TERTU_RS00770.
- → RNA transcription in the cytosol. RNA transcription, encoded by TERTU_RS04855 and TERTU_RS04085 and TERTU_RS21020 and TERTU_RS03855 and TERTU_RS11500 and TERTU_RS13945 and TERTU_RS05290 and TERTU_RS14230 and TERTU_RS03860 and TERTU_RS02115 and TERTU_RS05160.
- 2 H2O + Arabinan → 3 L-Arabinose in the cytosol. alpha-N-arabinofuranosidase (EC 3.2.1.55), encoded by TERTU_RS03335.
- O2 + 4 H+ + 4 Cytochrome c2+ ⇌ 2 H2O + 4 Cytochrome c3+ in the cytosol. Ferrocytochrome-c:oxygen oxidoreductase (EC 1.7.2.1, 1.9.3.1), encoded by TERTU_RS00335 or TERTU_RS13240 or TERTU_RS00340 or TERTU_RS13245 or TERTU_RS13250 or TERTU_RS13255 or TERTU_RS00350.
- H2O + Ala-Leu → L-Alanine + L-Leucine in the cytosol. aminopeptidase (EC 3.4.13.18), encoded by (TERTU_RS11790 and TERTU_RS04430) or TERTU_RS11995 or (TERTU_RS13045 and TERTU_RS10795).
- ATP + CoA + fa12 → PPi + AMP + fa12coa in the cytosol. FACOAL170(anteiso) (EC 6.2.1.3), encoded by TERTU_RS12635 and TERTU_RS10320 and TERTU_RS10330 and TERTU_RS10360 and TERTU_RS21070 and TERTU_RS10335 and TERTU_RS19055 and TERTU_RS20045 and TERTU_RS08410 and TERTU_RS12625 and TERTU_RS09975 and TERTU_RS12630 and TERTU_RS10525 and TERTU_RS08895 and TERTU_RS10155 and TERTU_RS10145 and TERTU_RS10325 and TERTU_RS21075 and TERTU_RS10115.
- O2 + 2-Octaprenyl-6-methoxyphenol → H2O + 2-Octaprenyl-6-methoxy-1,4-benzoquinone in the cytosol. 2-octaprenyl-6-methoxyphenol hydroxylase, encoded by TERTU_RS01775.
- → Protein biosynthesis in the cytosol. Protein biosynthesis, encoded by TERTU_RS04045 and TERTU_RS03850 and TERTU_RS03990 and TERTU_RS05360 and TERTU_RS02380 and TERTU_RS00105 and TERTU_RS17240 and TERTU_RS04030 and TERTU_RS06450 and TERTU_RS04240 and TERTU_RS07605 and TERTU_RS03995 and TERTU_RS06460 and TERTU_RS13980 and TERTU_RS03980 and TERTU_RS14210 and TERTU_RS00805 and TERTU_RS03845 and TERTU_RS06425 and TERTU_RS03870 and TERTU_RS02395 and TERTU_RS12015 and TERTU_RS16315 and TERTU_RS15900 and TERTU_RS04070 and TERTU_RS12410 and TERTU_RS11400 and TERTU_RS05165 and TERTU_RS04010 and TERTU_RS16320 and TERTU_RS17005 and TERTU_RS04005 and TERTU_RS03970 and TERTU_RS06445 and TERTU_RS16995 and TERTU_RS04060 and TERTU_RS00800 and TERTU_RS05150 and TERTU_RS13065 and TERTU_RS03865 and TERTU_RS04000 and TERTU_RS04075 and TERTU_RS04050 and TERTU_RS12595 and TERTU_RS04435 and TERTU_RS13125 and TERTU_RS03985 and TERTU_RS04090 and TERTU_RS03960 and TERTU_RS04025 and TERTU_RS06455 and TERTU_RS08785 and TERTU_RS03965 and TERTU_RS04080 and TERTU_RS02975 and TERTU_RS04015 and TERTU_RS03975 and TERTU_RS11625 and TERTU_RS04035 and TERTU_RS00100 and TERTU_RS05210 and TERTU_RS08490 and TERTU_RS04055 and TERTU_RS03840 and TERTU_RS04020 and TERTU_RS03770 and TERTU_RS04595 and TERTU_RS17000 and TERTU_RS04215 and TERTU_RS00145 and TERTU_RS04220 and TERTU_RS02385 and TERTU_RS04040.
- Malonyl-acyl-carrierprotein- + 12-methyl-tridecanoyl-ACP → CO2 + ACP + 14-methyl-3-oxo-pentadecanoyl-ACP in the cytosol. 12-methyl-tridecanoyl-ACP:malonyl-[acyl-carrier-protein] C-acyltransferase (decarboxylating) (EC 2.3.1.0), encoded by TERTU_RS07170 and TERTU_RS17950 and TERTU_RS10495 and TERTU_RS07630.
- NADPH + H+ + 14-methyl-3-oxo-pentadecanoyl-ACP ⇌ NADP + 14-methyl-3-hydroxy-pentadecanoyl-ACP in the cytosol. 14-methyl-3-oxo-pentadecanoyl-ACP:NADP+ oxidoreductase (EC 1.1.1.0), encoded by TERTU_RS00890 and TERTU_RS07620.
- H2O + Adenosine 3-5-bisphosphate → Phosphate + AMP in the cytosol. Adenosine 3',5'-bisphosphate 3'-phosphohydrolase (EC 3.1.3.7), encoded by TERTU_RS01095 and TERTU_RS19185.
- ALCTT ⇌ 2-Oxo-3-hydroxyisovalerate in the cytosol. 2-Acetolactate methylmutase (EC 5.4.99.3), encoded by TERTU_RS04715.
- hexadecanoyl-acp + Malonyl-acyl-carrierprotein- → CO2 + ACP + 3-Oxooctodecanoyl-ACP in the cytosol. 3-Oxooctodecanoyl-ACP:malonyl-[acyl-carrier-protein] C-acyltransferase (decarboxylating) (EC 2.3.1.0), encoded by TERTU_RS07170 and TERTU_RS17950 and TERTU_RS10495 and TERTU_RS07630.
- NADPH + H+ + 3-Oxooctodecanoyl-ACP ⇌ NADP + 3-Hydroxyoctodecanoyl-ACP in the cytosol. 3-Hydroxyoctodecanoyl-ACP:NADP+ oxidoreductase (EC 1.1.1.0), encoded by TERTU_RS00890 and TERTU_RS07620.
- 24 UDP-N-acetylglucosamine + Isopentadecanoyllipoteichoic acid (n=24), linked, unsubstituted ⇌ 24 UDP + Isopentadecanoyllipoteichoic acid (n=24), linked, N-acetyl-D-glucosamine in the cytosol. isopentadecanoyl-lipoteichoic acid synthesis (n=24), linked, N-acetylglucosamine substituted (EC 2.7.8.-), encoded by TERTU_RS06205.
- H2O + 5-Hydroxyisourate → CO2 + H+ + (R)-Allantoin in the cytosol. rxn04132, no gene assigned.
- D-mannose-6-phosphate ⇌ D-fructose-6-phosphate in the cytosol. D-mannose-6-phosphate aldose-ketose-isomerase (EC 5.3.1.8), encoded by TERTU_RS05665 and TERTU_RS15030.
- ATP + D-Fructose ⇌ ADP + H+ + D-fructose-6-phosphate in the cytosol. ATP:D-fructose 6-phosphotransferase (EC 2.7.1.1, 2.7.1.4), encoded by TERTU_RS12910 and TERTU_RS14805.
- D-glucose-6-phosphate ⇌ D-fructose-6-phosphate in the cytosol. D-glucose-6-phosphate aldose-ketose-isomerase (EC 5.3.1.9), encoded by TERTU_RS04200.
- 24 UDP-N-acetylglucosamine + Isoheptadecanoyllipoteichoic acid (n=24), linked, unsubstituted ⇌ 24 UDP + Isoheptadecanoyllipoteichoic acid (n=24), linked, N-acetyl-D-glucosamine in the cytosol. isoheptadecanoyl-lipoteichoic acid synthesis (n=24), linked, N-acetylglucosamine substituted (EC 2.7.8.-), encoded by TERTU_RS06205.
- ATP + CoA + fa1 → PPi + AMP + fa1coa in the cytosol. FACOAL140(ISO) (EC 6.2.1.3), encoded by TERTU_RS12625 and TERTU_RS12635 and TERTU_RS21070 and TERTU_RS10320 and TERTU_RS10360 and TERTU_RS20045 and TERTU_RS19055 and TERTU_RS10335 and TERTU_RS08410 and TERTU_RS10330 and TERTU_RS09975 and TERTU_RS12630 and TERTU_RS10525 and TERTU_RS10155 and TERTU_RS08895 and TERTU_RS10145 and TERTU_RS10325 and TERTU_RS21075 and TERTU_RS10115.
- H2O + alpha-Methyl-D-glucoside ⇌ D-Glucose + Methanol in the cytosol. beta-glucosidase (methyl-alpha-D-glucoside) (EC 3.2.1.21), encoded by TERTU_RS14190 and TERTU_RS20755 and TERTU_RS12545.
- D-Glucose ⇌ D-Fructose in the cytosol. D-glucose aldose-ketose-isomerase (EC 5.3.1.5), encoded by TERTU_RS20695.
- H2O + beta-Methylglucoside ⇌ D-Glucose + Methanol in the cytosol. beta-glucosidase (EC 3.2.1.21), encoded by TERTU_RS14190 and TERTU_RS20755 and TERTU_RS12545.
- H2O + Glycerone-phosphate → Phosphate + Glycerone in the cytosol. Glycerone phosphate phosphohydrolase (alkaline optimum) (EC 3.1.3.1, 3.1.3.2), encoded by TERTU_RS15450 and TERTU_RS14875 and TERTU_RS09535 and TERTU_RS12065 and TERTU_RS03950 and TERTU_RS02870.
- H+ + Glycerol-3-phosphate + Palmitoyl-CoA → CoA + 1-hexadecanoyl-sn-glycerol 3-phosphate in the cytosol. glycerol-3-phosphate: acyl-coa acyltransferase (16:0) (EC 2.3.1.15), encoded by TERTU_RS07610.
- Palmitoyl-CoA + 1-hexadecanoyl-sn-glycerol 3-phosphate → CoA + 1,2-dihexadecanoyl-sn-glycerol 3-phosphate in the cytosol. palmitoyl-1-acylglycerol-3-phosphate O-acyltransferase (EC 2.3.1.51), encoded by TERTU_RS00095.
- 4a-Hydroxytetrahydrobiopterin ⇌ H2O + Dihydrobiopterin in the cytosol. 4a-hydroxytetrahydrobiopterin hydro-lyase (EC 4.2.1.96), encoded by TERTU_RS13345.
- ATP + CoA + fa11 → PPi + AMP + fa11coa in the cytosol. FACOAL170(ISO) (EC 6.2.1.3), encoded by TERTU_RS12625 and TERTU_RS12635 and TERTU_RS21070 and TERTU_RS10320 and TERTU_RS10360 and TERTU_RS20045 and TERTU_RS19055 and TERTU_RS10335 and TERTU_RS08410 and TERTU_RS10330 and TERTU_RS09975 and TERTU_RS12630 and TERTU_RS10525 and TERTU_RS10155 and TERTU_RS08895 and TERTU_RS10145 and TERTU_RS10325 and TERTU_RS21075 and TERTU_RS10115.
- 24 UDP-N-acetylglucosamine + Stearoyllipoteichoic acid (n=24), linked, unsubstituted ⇌ 24 UDP + Stearoyllipoteichoic acid (n=24), linked, N-acetyl-D-glucosamine in the cytosol. stearoyl-lipoteichoic acid synthesis (n=24), linked, N-acetylglucosamine substituted (EC 2.7.8.-), encoded by TERTU_RS06205.
- ATP + CoA + fa3 → PPi + AMP + fa3coa in the cytosol. FACOAL150(ISO) (EC 6.2.1.3), encoded by TERTU_RS12625 and TERTU_RS10320 and TERTU_RS21070 and TERTU_RS10360 and TERTU_RS10330 and TERTU_RS20045 and TERTU_RS19055 and TERTU_RS10335 and TERTU_RS08410 and TERTU_RS12635 and TERTU_RS09975 and TERTU_RS12630 and TERTU_RS10525 and TERTU_RS10155 and TERTU_RS08895 and TERTU_RS10145 and TERTU_RS10325 and TERTU_RS21075 and TERTU_RS10115.
- NAD + Dihydrolipoamide ⇌ NADH + H+ + Lipoamide in the cytosol. Dihydrolipoamide:NAD+ oxidoreductase (EC 1.8.1.4), encoded by TERTU_RS03080 or TERTU_RS11185.
- 24 UDP-N-acetylglucosamine + Isohexadecanoyllipoteichoic acid (n=24), linked, unsubstituted ⇌ 24 UDP + Isohexadecanoyllipoteichoic acid (n=24), linked, N-acetyl-D-glucosamine in the cytosol. isohexadecanoyl-lipoteichoic acid synthesis (n=24), linked, N-acetylglucosamine substituted (EC 2.7.8.-), encoded by TERTU_RS06205.
- Phosphate + Glycogen ⇌ Glucose-1-phosphate + glycogen(n-1) in the cytosol. 1,4-alpha-glucan-branching enzyme, encoded by TERTU_RS04110.
- H2O + 5-Hydroxyisourate → CO2 + H+ + Allantoin in the cytosol. rxn04133, no gene assigned.
- Malonyl-acyl-carrierprotein- + 8-methyl-nonanoyl-ACP → CO2 + ACP + 10-methyl-3-oxo-undecanoyl-ACP in the cytosol. 8-methyl-nonanoyl-ACP:malonyl-[acyl-carrier-protein] C-acyltransferase (decarboxylating) (EC 2.3.1.0), encoded by TERTU_RS07170 and TERTU_RS17950 and TERTU_RS10495 and TERTU_RS07630.
- NADPH + H+ + 10-methyl-3-oxo-undecanoyl-ACP ⇌ NADP + 10-methyl-3-hydroxy-undecanoyl-ACP in the cytosol. 10-methyl-3-oxo-undecanoyl-ACP:NADP+ oxidoreductase (EC 1.1.1.0), encoded by TERTU_RS00890 and TERTU_RS07620.
- 24 UDP-N-acetylglucosamine + Myristoyllipoteichoic acid (n=24), linked, unsubstituted ⇌ 24 UDP + Myristoyllipoteichoic acid (n=24), linked, N-acetyl-D-glucosamine in the cytosol. myristoyl-lipoteichoic acid synthesis (n=24), linked, N-acetylglucosamine substituted (EC 2.7.8.-), encoded by TERTU_RS06205.
- NADP + Protein dithiol ⇌ NADPH + H+ + Protein disulfide in the cytosol. protein-dithiol:NADP+ oxidoreductase (EC 1.8.1.8), encoded by TERTU_RS13640.
- 24 UDP-N-acetylglucosamine + Isotetradecanoyllipoteichoic acid (n=24), linked, unsubstituted ⇌ 24 UDP + Isotetradecanoyllipoteichoic acid (n=24), linked, N-acetyl-D-glucosamine in the cytosol. isotetradecanoyl-lipoteichoic acid synthesis (n=24), linked, N-acetylglucosamine substituted (EC 2.7.8.-), encoded by TERTU_RS06205.
- Malonyl-acyl-carrierprotein- + 10-methyl-undecanoyl-ACP → CO2 + ACP + 12-methyl-3-oxo-tridecanoyl-ACP in the cytosol. 10-methyl-undecanoyl-ACP:malonyl-[acyl-carrier-protein] C-acyltransferase (decarboxylating) (EC 2.3.1.0), encoded by TERTU_RS07170 and TERTU_RS17950 and TERTU_RS10495 and TERTU_RS07630.
- NADPH + H+ + 12-methyl-3-oxo-tridecanoyl-ACP ⇌ NADP + 12-methyl-3-hydroxy-tridecanoyl-ACP in the cytosol. 12-methyl-3-oxo-tridecanoyl-ACP:NADP+ oxidoreductase (EC 1.1.1.0), encoded by TERTU_RS00890 and TERTU_RS07620.
- Isopentenyldiphosphate + all-trans-Heptaprenyl diphosphate → PPi + H+ + Farnesylfarnesylgeraniol in the cytosol. rxn12008 (EC 2.5.1.-), no gene assigned.
- 2 H2O + 2 Tiglyl-CoA → O2 + 2 2-Methylbutyryl-CoA in the cytosol. (S)-2-methylbutanoyl-CoA:oxygen 2,3-oxidoreductase (EC 1.3.99.2), no gene assigned.
- NAD + 4-Hydroxy-benzylalcohol → NADH + H+ + p-Hydroxybenzaldehyde in the cytosol. 4-hydroxy-benzyl-alcohol dehydrogenase, no gene assigned.
- H+ + 5-Methylthioadenosine + L-Homoserine → H2O + S-Adenosyl-L-methionine in the cytosol. S-Adenosyl-L-methionine hydrolase (EC 3.3.1.2), no gene assigned.
- H2O + trdox + Peptide-L-methionine ⇌ trdrd + Peptide-L-methionine (R)-S-oxide in the cytosol. peptide-methionine:thioredoxin-disulfide S-oxidoreductase (EC 1.8.4.12), encoded by TERTU_RS05035.
- H2O2 + trdrd → 2 H2O + trdox in the cytosol. hydrogen peroxide reductase (thioredoxin) (EC 1.11.1.-), encoded by TERTU_RS00940 and TERTU_RS20875.